AGORA2 Streptococcus mitis SK569, a genome-scale metabolic model of Streptococcus mitis SK569: subsystems with one or two reactions

Benzoate degradation
1. 4-oxalocrotonate tautomerase, EC 5.3.2.6
   2-Hydroxymuconate ⇌ 4-Oxalocrotonate  (cytosol)
   Genes: HMPREF9959_RS09565
2. 4-carboxymuconolactone decarboxylase, EC 4.1.1.44
   2-Carboxy-2,5-dihydro-5-oxofuran-2-acetate + H+ → 5-Oxo-4,5-dihydrofuran-2-acetate + CO2  (cytosol)
   Genes: WP_000076569.1

Carbon fixation pathways in prokaryotes
1. 3-Hydroxypropionyl-CoA hydro-lyase
   3-hydroxypropanoyl-CoA(4-) ⇌ H2O + acryloyl-CoA(4-)  (cytosol)
   Genes: WP_000400076.1

Steroid metabolism
1. Acetyl-CoA:cortisol O-acetyltransferase
   Acetyl-CoA + cortisol ⇌ CoA + Hydrocortisone acetate  (cytosol)
   Genes: WP_000540001.1
2. 20Alpha-Hydroxycholesterol, Hydrogen-Donor:Oxygen Oxidoreductase (17-Alpha-Hydroxylating), EC 1.14.99.9
   20-hydroxycholesterol + H+ + NADPH + O2 → 17Alpha,20Alpha-Dihydroxycholesterol + H2O + NADP+  (cytosol)
   Genes: WP_001031938.1

Butanoate metabolism
1. acetolactate decarboxylase, EC 4.1.1.5
   (S)-2-Acetolactate + H+ → (R)-Acetoin + CO2  (cytosol)
   Genes: HMPREF9959_RS03860 or WP_000360313.1
2. acetoin dehydrogenase complex, EC 2.3.1.190
   (R)-Acetoin + CoA + NAD+ ⇌ Acetaldehyde + Acetyl-CoA + H+ + NADH  (cytosol)
   Genes: HMPREF9959_RS08325 and HMPREF9959_RS08320 and HMPREF9959_RS08315 and HMPREF9959_RS08310

Biotin metabolism
1. biotin-carboxyl-carrier-protein:carbon-dioxide ligase (ADP-forming)
   Holocarboxylase (biotin covalent bound to Lys residue of apoC) + ATP + Bicarbonate → ADP + Carboxybiotin-carboxyl-carrier protein + H+ + phosphate  (cytosol)
   Genes: (HMPREF9959_RS07395 and HMPREF9959_RS07385 and unknown genes or WP_000099043.1

Atrazine degradation
1. biuret amidohydrolase
   Biuret + H2O ⇌ Allophanate + Ammonium  (cytosol)
   Genes: WP_000412234.1 or HMPREF9959_RS10585 or HMPREF9959_RS03535 or WP_001272950.1
2. Biuret amidohydrolase
   Biuret + H2O + H+ ⇌ CO2 + Ammonium + Urea  (cytosol)
   Genes: WP_000412234.1 or HMPREF9959_RS03535 or HMPREF9959_RS10585 or WP_001272950.1

C5-branched dibasic acid metabolism
1. (3S)-citryl-CoA oxaloacetate-lyase (acetyl-CoA-forming)
   (3S)-Citryl-CoA ⇌ Acetyl-CoA + H+ + Oxaloacetate  (cytosol)
   Genes: HMPREF9959_RS09100 or WP_001291631.1
2. methyloxaloacetate carboxy-lyase (2-oxobutanoate-forming)
   2-Oxobutanoate + CO2 ⇌ H+ + Methyloxaloacetate  (cytosol)
   Genes: WP_000373466.1 or HMPREF9959_RS07540

Toluene degradation
1. 4-Carboxymethyl-4-methylbut-2-en-1,4-olide methylmutase
   4-Methylmuconolactone ⇌ 3-Methylmuconolactone  (cytosol)
   Genes: WP_025171656.1

Heme synthesis
1. Coproporphyrinogen Oxidase (O2 Required), EC 1.3.3.3
   Coproporphyrinogen III + 2 H+ + O2 → 2 CO2 + 2 H2O + Protoporphyrinogen IX  (cytosol)
   Genes: HMPREF9959_RS03780
2. Ferrochelatase, Cytosol
   Fe2+ + Protoporphyrin → 2 H+ + Protoheme  (cytosol)
   Genes: HMPREF9959_RS09605

Glyoxylate and dicarboxylate metabolism
1. 3-Ethylmalate glyoxylate-lyase (CoA-butanoylating)
   3-Ethylmalate + CoA + H+ ⇌ Butanoyl-CoA + glyoxylate + H2O  (cytosol)
   Genes: WP_000614979.1
2. Phosphoglycolate Phosphatase, EC 3.1.3.18
   2-phosphonatoglycolate(3-) + H2O → glycolate + phosphate  (cytosol)
   Genes: WP_000200817.1 or HMPREF9959_RS05990

Ascorbate and aldarate metabolism
1. galactarate dehydratase, EC 4.2.1.42
   D-Galactarate → 5-Dehydro-4-deoxy-D-glucarate + H2O  (cytosol)
   Genes: HMPREF9959_RS07610 or WP_000141490.1
2. L-Gulono-1,4-lactone lactonohydrolase
   L-gulono-1,4-lactone + H2O ⇌ L-gulonate + H+  (cytosol)
   Genes: WP_000163939.1

tRNA Charging
1. Glutamyl-tRNA synthetase, EC 6.1.1.17
   ATP + L-glutamate + tRNA (Glu) → AMP + L-Glutamyl-tRNA(Glu) + Diphosphate  (cytosol)
   Genes: HMPREF9959_RS03275

Geraniol degradation
1. geranial:NAD+ oxidoreductase
   H2O + NAD+ + trans-Citral ⇌ Geranic acid + 2 H+ + NADH  (cytosol)
   Genes: HMPREF9959_RS09580 or WP_000542498.1
2. 3-hydroxy-3-(4-methylpent-3-en-1-yl)glutaryl-CoA acetate-lyase
   3-Hydroxy-3-(4-methylpent-3-en-1-yl)glutaryl-CoA ⇌ 7-Methyl-3-oxo-6-octenoyl-CoA + Acetate  (cytosol)
   Genes: HMPREF9959_RS06840 or WP_001281521.1

Glycosphingolipid metabolism
1. Beta-Galactosidase, EC 3.2.1.23
   gibberellin A1(1-) + H2O → GA2 + D-Galactose  (cytosol)
   Genes: HMPREF9959_RS03670 or HMPREF9959_RS03505 or HMPREF9959_RS05080 or WP_000196545.1 or WP_025171641.1

Arachidonic acid metabolism
1. Glutathione Peroxidase, EC 1.11.1.9
   5(S)-HPETE(1-) + 2 Reduced glutathione → 5(S)-HETE + Oxidized glutathione + H2O  (cytosol)
   Genes: WP_000203045.1

Biosynthesis of siderophore group nonribosomal peptides
1. isochorismatase, EC 3.3.2.1
   H2O + Isochorismate → 2,3-Dihydro-2,3-dihydroxybenzoate + Pyruvate  (cytosol)
   Genes: WP_000233711.1 or WP_000483065.1 or HMPREF9959_RS08995 or WP_001029658.1

Lipopolysaccharide biosynthesis
1. 3-deoxy-manno-octulosonate cytidylyltransferase, EC 2.7.7.38
   CTP + 3-Deoxy-D-manno-2-octulosonate → CMP-3-deoxy-D-manno-octulosonate + Diphosphate  (cytosol)
   Genes: HMPREF9959_RS05350 or WP_000159115.1
2. dTDP-4-dehydrorhamnose reductase, reversible, EC 1.1.1.133
   dTDP-4-dehydro-6-deoxy-L-mannose(2-) + H+ + NADPH ⇌ dTDP-L-rhamnose + NADP+  (cytosol)
   Genes: HMPREF9959_RS07605 or HMPREF9959_RS07605

Taurine and hypotaurine metabolism
1. 3-Sulfoalanine Carboxy-Lyase, EC 4.1.1.15, 4.1.1.29
   L-cysteate(1-) + H+ → CO2 + Taurine  (cytosol)
   Genes: HMPREF9959_RS10110 or WP_000661016.1
2. Hypotaurine:NAD+ Oxidoreductase
   H2O + Hypotaurine + NAD+ ⇌ H+ + NADH + Taurine  (cytosol)
   Genes: WP_001209602.1

Histone phosphorylation
1. [Protein]-L-serine epimerase
   Protein serine ⇌ [Protein]-D-serine  (cytosol)
   Genes: HMPREF9959_RS11080 or WP_000370378.1
2. ATP:protein-L-histidine N(pi)-phosphotransferase
   ATP + Protein histidine → ADP + H+ + Protein N-pros-phosphohistidine  (cytosol)
   Genes: WP_000167780.1 or HMPREF9959_RS06335

Limonene and pinene degradation
1. cis-2-Methyl-5-isopropylhexa-2,5-dienal dehydrogenase
   cis-2-Methyl-5-isopropylhexa-2,5-dienal + H2O + NAD+ ⇌ cis-2-Methyl-5-isopropylhexa-2,5-dienoic acid + 2 H+ + NADH  (cytosol)
   Genes: HMPREF9959_RS09580 or WP_000542498.1
2. trans-2-Methyl-5-isopropylhexa-2,5-dienal dehydrogenase
   H2O + NAD+ + trans-2-Methyl-5-isopropylhexa-2,5-dienal ⇌ 2 H+ + NADH + trans-2-Methyl-5-isopropylhexa-2,5-dienoic acid  (cytosol)
   Genes: HMPREF9959_RS09580 or WP_000542498.1

Primary amine metabolism
1. N-Methyl-2-oxoglutaramate methylamidohydrolase
   H2O + N-Methyl-2-oxoglutaramate ⇌ 2-Oxoglutarate + methylammonium  (cytosol)
   Genes: WP_000727025.1 or WP_000653451.1

Unassigned
1. Oxaloacetate Decarboxylase, EC 1.1.1.38, 1.1.1.40, 4.1.1.-, 4.1.1.3
   H+ + Oxaloacetate → CO2 + Pyruvate  (cytosol)
   Genes: HMPREF9959_RS07540 or WP_000373466.1
2. ATP:(R)-Glycerate 3-Phosphotransferase Ec:2.7.1.31
   ATP + D-glycerate → 3-Phospho-D-glycerate + ADP + H+  (cytosol)
   Genes: HMPREF9959_RS10835 or HMPREF9959_RS02965 or WP_000706442.1 or HMPREF9959_RS10660 or HMPREF9959_RS10215

Cyanoamino acid metabolism
1. (Z)-phenylacetaldehyde-oxime hydro-lyase
   (Z)-Phenylacetaldehyde oxime ⇌ Benzyl cyanide + H2O  (cytosol)
   Genes: WP_000648088.1 or HMPREF9959_RS06790

Oxidative phosphorylation
1. Inorganic Diphosphatase, EC 3.6.1.1
   H2O + Diphosphate → H+ + 2 phosphate  (cytosol)
   Genes: HMPREF9959_RS03435 or WP_000036053.1

Lipoate metabolism
1. RE1944, EC 2.3.1.65
   ATP + Lipoate ⇌ lipoyl-AMP(1-) + Diphosphate  (cytosol)
   Genes: HMPREF9959_RS08330

Selenoamino acid metabolism
1. Se-Adenosylselenohomocysteine Hydrolase, EC 3.3.1.1
   H2O + Se-Adenosylselenohomocysteine → Adenosine + Selenohomocysteine  (cytosol)
   Genes: WP_000233711.1 or WP_000483065.1 or HMPREF9959_RS08995 or WP_001029658.1

ROS detoxification
1. Superoxide Dismutase, EC 1.15.1.1
   2 H+ + 2 superoxide → Hydrogen peroxide + O2  (cytosol)
   Genes: HMPREF9959_RS11620 or WP_000974733.1
2. hydrogen peroxide reductase (thioredoxin), EC 1.11.1.7
   Hydrogen peroxide + Reduced thioredoxin → 2 H2O + Oxidized thioredoxin  (cytosol)
   Genes: HMPREF9959_RS06690 or WP_000723276.1

Others
1. triphosphoribosyl-dephospho-CoA synthase
   ATP + Dephospho-CoA + H+ ⇌ Adenine + 2-(5-triphosphoribosyl)-3-dephospho-CoA  (cytosol)
   Genes: WP_001167202.1 or upp [WP_000515974.1] or HMPREF9959_RS08845 or HMPREF9959_RS10360
2. Peptide-methionine thioredoxin-disulfide S-oxidoreductase
   H2O + Peptide-L-methionine + Oxidized thioredoxin ⇌ Peptide-L-methionine (R)-S-oxide + Reduced thioredoxin  (cytosol)
   Genes: HMPREF9959_RS04775 or HMPREF9959_RS09125

CoA catabolism
1. ATP:Pantothenate 4-Phosphotransferase, EC 2.7.1.33
   N-[(R)-pantothenoyl]-L-cysteinate + ATP ⇌ N-((R)-4-Phosphopantothenoyl)-L-cysteine + ADP + H+  (cytosol)
   Genes: HMPREF9959_RS07740

Bile acid synthesis
1. Alcohol Dehydrogenase Bile Acid Biosynthesis
   NAD+ + 5beta-cholestane-3alpha,7alpha,26-triol ⇌ H+ + NADH + 3alpha,7alpha-dihydroxy-5beta-cholestan-26-al  (cytosol)
   Genes: HMPREF9959_RS11360 or HMPREF9959_RS06380 or HMPREF9959_RS09925